One subsystem of EMBL GEMs Prevotella multisaccharivorax DSM 17128, a genome-scale metabolic model of Prevotella multisaccharivorax DSM 17128: 66 reactions and 3 genes.
The model file names no subsystems; reactions are grouped by the subsystem or pathway that their identifiers have in BiGG, VMH, KEGG or MetaCyc, so a group may be only a fragment of its pathway.

- 2',3'-Cyclic AMP [extracellular space] <=> 2',3'-Cyclic AMP [periplasm]. 23cAMP transport via diffusion (extracellular to periplasm), no gene assigned.
- 2',3'-Cyclic CMP [extracellular space] <=> 2',3'-Cyclic CMP [periplasm]. 23cCMP transport via diffusion (extracellular to periplasm), no gene assigned.
- 2',3'-Cyclic GMP [extracellular space] <=> 2',3'-Cyclic GMP [periplasm]. 23cGMP transport via diffusion (extracellular to periplasm), no gene assigned.
- L-alanine-D-glutamate-meso-2,6-diaminoheptanedioate [extracellular space] <=> L-alanine-D-glutamate-meso-2,6-diaminoheptanedioate [periplasm]. LalaDgluMdap (tripeptide) transport via diffusion (extracellular to periplasm), no gene assigned.
- Acetate [extracellular space] <=> Acetate [periplasm]. Acetate transport via diffusion (extracellular to periplasm), encoded by WP_007575218.1.
- D-Alanyl-D-alanine [extracellular space] <=> D-Alanyl-D-alanine [periplasm]. D-alanyl-D-alanine (DalaDala) transport via diffusion (extracellular to periplasm), no gene assigned.
- N-Acetyl-D-glucosamine(anhydrous)N-Acetylmuramic acid [extracellular space] <=> N-Acetyl-D-glucosamine(anhydrous)N-Acetylmuramic acid [periplasm]. GlcNAc-anhMurNAc transport via diffusion (extracellular to periplasm), no gene assigned.
- Butyrate (n-C4:0) [extracellular space] <=> Butyrate (n-C4:0) [periplasm]. Butyrate transport via diffusion (extracellular to periplasm), encoded by WP_007575218.1.
- Calcium [extracellular space] <=> Calcium [periplasm]. Calcium (Ca+2) transport via diffusion (extracellular to periplasm) (EC 3.6.3.8), encoded by WP_007575218.1.
- Cadmium [extracellular space] <=> Cadmium [periplasm]. Cadmium (Cd+2) transport via diffusion (extracellular to periplasm), encoded by WP_007575218.1.
- Chloride [extracellular space] <=> Chloride [periplasm]. Chloride (Cl-1) transport via diffusion (extracellular to periplasm), encoded by WP_007575218.1.
- CO2 [extracellular space] <=> CO2 [periplasm]. CO2 transport via diffusion (extracellular to periplasm), encoded by WP_007575218.1.
- Co2+ [extracellular space] <=> Co2+ [periplasm]. Cobalt (Co+2) transport via diffusion (extracellular to periplasm), encoded by WP_007575218.1.
- Cu2+ [extracellular space] <=> Cu2+ [periplasm]. Copper (Cu+2) transport via diffusion (extracellular to periplasm), encoded by WP_007575218.1.
- L-Cysteine [extracellular space] <=> L-Cysteine [periplasm]. L-cysteine transport via diffusion (extracellular to periplasm), no gene assigned.
- D-Alanine [extracellular space] <=> D-Alanine [periplasm]. D-Alanine transport via diffusion (extracellular to periplasm), no gene assigned.
- DAMP [extracellular space] <=> DAMP [periplasm]. DAMP transport via diffusion (extracellular to periplasm), no gene assigned.
- D Arabinose [extracellular space] <=> D Arabinose [periplasm]. D-arabinose transport via diffusion (extracellular to periplasm), encoded by WP_007576219.1.
- Decanoate (n-C10:0) [extracellular space] <=> Decanoate (n-C10:0) [periplasm]. Decanoate transport via diffusion (extracellular to periplasm), no gene assigned.
- DCMP [extracellular space] <=> DCMP [periplasm]. DCMP transport via diffusion (extracellular to periplasm), no gene assigned.
- DGMP [extracellular space] <=> DGMP [periplasm]. DGMP transport via diffusion (extracellular to periplasm), no gene assigned.
- DIMP [extracellular space] <=> DIMP [periplasm]. DIMP transport via diffusion (extracellular to periplasm), no gene assigned.
- DUMP [extracellular space] <=> DUMP [periplasm]. DUMP transport via diffusion (extracellular to periplasm), no gene assigned.
- Ethanol [extracellular space] <=> Ethanol [periplasm]. Ethanol transport via diffusion (extracellular to periplasm), encoded by WP_007575218.1.
- Fe2+ [extracellular space] <=> Fe2+ [periplasm]. Iron (II) transport via diffusion (extracellular to periplasm), encoded by WP_007575218.1.
- Fe3+ [extracellular space] <=> Fe3+ [periplasm]. Iron (III) transport via diffusion (extracellular to periplasm), encoded by WP_007575218.1.
- Formate [extracellular space] <=> Formate [periplasm]. Formate transport via diffusion (extracellular to periplasm), encoded by WP_007575218.1.
- L-Fucose [extracellular space] <=> L-Fucose [periplasm]. L-fucose transport via diffusion (extracellular to periplasm), no gene assigned.
- Beta D-Galactose [extracellular space] <=> Beta D-Galactose [periplasm]. Beta D-galactose transport via diffusion (extracellular to periplasm), no gene assigned.
- D-Galactose [extracellular space] <=> D-Galactose [periplasm]. D-galactose transport via diffusion (extracellular to periplasm), no gene assigned.
- D-Glucose [extracellular space] <=> D-Glucose [periplasm]. Glucose transport via diffusion (extracellular to periplasm), no gene assigned.
- D-Glucuronate [extracellular space] <=> D-Glucuronate [periplasm]. D-glucuronat transport via diffusion (extracellular to periplasm), encoded by WP_007575218.1.
- L-Glutamine [extracellular space] <=> L-Glutamine [periplasm]. L-glutamine transport via diffusion (extracellular to periplasm), no gene assigned.
- Glycerol [extracellular space] <=> Glycerol [periplasm]. Glycerol transport via diffusion (extracellular to periplasm), encoded by WP_007575218.1.
- H2O [extracellular space] <=> H2O [periplasm]. H2O transport via diffusion (extracellular to periplasm), encoded by WP_007575218.1 or WP_007575633.1 (can also be spontaneous).
- H2 [extracellular space] <=> H2 [periplasm]. Hydrogen transport via diffusion (extracellular to periplasm), encoded by WP_007575218.1.
- H+ [extracellular space] <=> H+ [periplasm]. Proton transport via diffusion (extracellular to periplasm), encoded by WP_007575218.1.
- Hypoxanthine [extracellular space] <=> Hypoxanthine [periplasm]. Hypoxanthine transport via diffusion (extracellular to periplasm), encoded by WP_007575218.1.
- L-Isoleucine [extracellular space] <=> L-Isoleucine [periplasm]. L-isoleucine transport via diffusion (extracellular to periplasm), encoded by WP_007575218.1.
- IMP [extracellular space] <=> IMP [periplasm]. IMP transport via diffusion (extracellular to periplasm), no gene assigned.
- Potassium [extracellular space] <=> Potassium [periplasm]. Potassium transport via diffusion (extracellular to periplasm), encoded by WP_007575218.1.
- Lactose [extracellular space] <=> Lactose [periplasm]. Lactose transport via diffusion (extracellular to periplasm), no gene assigned.
- L-Leucine [extracellular space] <=> L-Leucine [periplasm]. L-leucine transport via diffusion (extracellular to periplasm), encoded by WP_007575218.1.
- Methanol [extracellular space] <=> Methanol [periplasm]. Methanol transport via diffusion (extracellular to periplasm), encoded by WP_007575218.1.
- Magnesium [extracellular space] <=> Magnesium [periplasm]. Magnesium (Mg+2) transport via diffusion (extracellular to periplasm), encoded by WP_007575218.1.
- Sodium [extracellular space] <=> Sodium [periplasm]. Sodium transport via diffusion (extracellular to periplasm), encoded by WP_007575218.1.
- Ammonium [extracellular space] <=> Ammonium [periplasm]. Ammonia transport via diffusion (extracellular to periplasm), encoded by WP_007575218.1 (can also be spontaneous).
- Nickel [extracellular space] <=> Nickel [periplasm]. Nickel transport via diffusion (extracellular to periplasm), encoded by WP_007575218.1.
- Nitrite [extracellular space] <=> Nitrite [periplasm]. Nitrite transport via diffusion (extracellular to periplasm), encoded by WP_007575218.1.
- Nitrate [extracellular space] <=> Nitrate [periplasm]. Nitrate transport via diffusion (extracellular to periplasm), encoded by WP_007575218.1.
- Octanoate (n-C8:0) [extracellular space] <=> Octanoate (n-C8:0) [periplasm]. Octanoate transport via diffusion (extracellular to periplasm), no gene assigned.
- Phosphate [extracellular space] <=> Phosphate [periplasm]. Phosphate transport via diffusion (extracellular to periplasm), encoded by WP_007575218.1.
- Propionate (n-C3:0) [extracellular space] <=> Propionate (n-C3:0) [periplasm]. Propionate transport via diffusion, encoded by WP_007575218.1.
- L-Prolinylglycine [extracellular space] <=> L-Prolinylglycine [periplasm]. L-Prolinylglycine transport via diffusion (extracellular to periplasm), no gene assigned.
- Pyruvate [extracellular space] <=> Pyruvate [periplasm]. Pyruvate transport via diffusion (extracellular to periplasm), encoded by WP_007575218.1.
- D-Ribose [extracellular space] <=> D-Ribose [periplasm]. Ribose transport via diffusion (extracellular to periplasm), no gene assigned.
- Sulfate [extracellular space] <=> Sulfate [periplasm]. Sulfate transport via diffusion (extracellular to periplasm), encoded by WP_007575218.1.
- Succinate [extracellular space] <=> Succinate [periplasm]. Succinate transport via diffusion (extracellular to periplasm), no gene assigned.
- D-tartrate [extracellular space] <=> D-tartrate [periplasm]. D-tartrate transport via diffusion (extracellular to periplasm), no gene assigned.
- Trehalose [extracellular space] <=> Trehalose [periplasm]. Trehalose transport via diffusion (extracellular to periplasm), no gene assigned.
- UDPgalactose [extracellular space] <=> UDPgalactose [periplasm]. UDPgalactose transport via diffusion (extracellular to periplasm), no gene assigned.
- UDPglucose [extracellular space] <=> UDPglucose [periplasm]. UDPglucose transport via diffusion (extracellular to periplasm), no gene assigned.
- L-Valine [extracellular space] <=> L-Valine [periplasm]. L-valine transport via diffusion (extracellular to periplasm), encoded by WP_007575218.1.
- D-Xylose [extracellular space] <=> D-Xylose [periplasm]. D-xylose transport via diffusion (extracellular to periplasm), no gene assigned.
- L-Xylulose [extracellular space] <=> L-Xylulose [periplasm]. L-xylulose transport via diffusion (extracellular to periplasm), no gene assigned.
- Zinc [extracellular space] <=> Zinc [periplasm]. Zinc (Zn+2) transport via diffusion (extracellular to periplasm), encoded by WP_007575218.1.

Subsystem: Transport, Outer Membrane Porin